Organism: Escherichia coli W
Category: Metabolite Pathway / Metabolic

Description
Phospholipids are membrane components in E. coli. The major phospholipids of E. coli are phosphatidylethanolamine, phosphatidylglycerol, and cardiolipin. All phospholipids contain sn-glycerol-3-phosphate esterified with fatty acids at the sn-1 and sn-2 positions. The reaction starts from a glycerone phosphate (dihydroxyacetone phosphate) produced in glycolysis. The glycerone phosphate is transformed into an sn-glycerol 3-phosphate (glycerol 3 phosphate) by NADPH-driven glycerol-3-phosphate dehydrogenase. sn-Glycerol 3-phosphate is transformed to a 1-acyl-sn-glycerol 3-phosphate (lysophosphatidic acid). This can be achieved by an sn-glycerol-3-phosphate acyltransferase that interacts either with a long-chain acyl-CoA or with an acyl-[acp]. The 1-acyl-sn-glycerol 3-phosphate is transformed into a 1,2-diacyl-sn-glycerol 3-phosphate (phosphatidic acid) through a 1-acylglycerol-3-phosphate O-acyltransferase. This compound is then converted into a CPD-diacylglycerol through a CTP phosphatidate cytididyltransferase. CPD-diacylglycerol can be transformed either into an L-1-phosphatidylserine or an L-1-phosphatidylglycerol-phosphate through a phosphatidylserine synthase or a phosphatidylglycerophosphate synthase, respectively. The L-1-phosphatidylserine transforms into L-1-phosphatidylethanolamine through a phosphatidylserine decarboxylase. On the other hand, L-1-phosphatidylglycerol-phosphate gets transformed into an L-1-phosphatidyl-glycerol through a phosphatidylglycerophosphatase. These 2 products combine to produce a cardiolipin and an ethanolamine. The L-1 phosphatidyl-glycerol can also interact with cardiolipin synthase resulting in a glycerol and a cardiolipin.

References
PMID 8041620, PMID 9278503, PMID 16738553, PMID 10074094, PMID 6251087, PMID 6997313, PMID 1557036, PMID 2995358, PMID 2002065, PMID 9205837, PMID 3042771, PMID 7610040, PMID 3003065, PMID 8195097, PMID 9097040, PMID 2846511, PMID 8940025

Pathway: Phospholipid Biosynthesis CL(14:0/16:1(9Z)/14:0/18:1(9Z)) (SMP0604492)